Pseudomonas_aeruginosa_BLD16_1_SEED_model (liaochen1988/Source_code_for_Pseudomonas_Metabolomics_Paper): Biotin metabolism
Organism: Pseudomonas aeruginosa
4 reactions and 4 genes.
The model file names no subsystems; reactions are grouped by the subsystem or pathway that their identifiers have in BiGG, VMH, KEGG or MetaCyc, so a group may be only a fragment of its pathway.

1. Biotinyl-5'-AMP:apo-[carboxylase] ligase (AMP-forming) (rxn06864_c0), EC 6.3.4.10, 6.3.4.11, 6.3.4.15
   Biotinyl-5-AMP + Apo-[carboxylase] ⇌ AMP + H+ + Holo-[carboxylase]  (cytosol_0)
   Genes: fig|287.6642.peg.3433 or fig|287.6642.peg.563

2. Biotin:CoA ligase (AMP-forming) (rxn00792_c0), EC 6.2.1.11, 6.3.4.10, 6.3.4.11
   PPi + Biotinyl-5-AMP → ATP + BIOT  (cytosol_0)
   Genes: fig|287.6642.peg.563 or fig|287.6642.peg.3433

3. 6 Carboxyhexanoyl CoA L alanine C carboxyhexanoyltransferase decarboxylating (rxn02297_c0), EC 2.3.1.47
   L-Alanine + H+ + Pimeloyl-CoA → CoA + CO2 + 8-Amino-7-oxononanoate  (cytosol_0)
   Genes: fig|287.6642.peg.570

4. S-Adenosyl-L-methionine:8-amino-7-oxononanoate aminotransferase (rxn02312_c0), EC 2.6.1.62
   S-Adenosyl-L-methionine + 8-Amino-7-oxononanoate ⇌ 7-8-Diaminononanoate + S-Adenosyl-4-methylthio-2-oxobutanoate  (cytosol_0)
   Genes: fig|287.6642.peg.483

Genes: fig|287.6642.peg.3433, fig|287.6642.peg.563, fig|287.6642.peg.483, fig|287.6642.peg.570